Eubacterium rectale (franciscozorrilla/Chalmers-iGEM2018): Pentose and glucuronate interconversions
Organism: an organism or community that the file does not name
3 reactions.

1. ribulose 5-phosphate 3-epimerase, EC 5.1.3.1
   D-Ribulose 5-phosphate ⇌ D-Xylulose 5-phosphate  (c_ere)

2. ATP:D-xylulose 5-phosphotransferase, EC 2.7.1.17
   ATP + D-Xylulose ⇌ ADP + D-Xylulose 5-phosphate  (c_ere)

3. D-xylose aldose-ketose-isomerase, EC 5.3.1.5
   D-Xylose ⇌ D-Xylulose  (c_ere)